Cardiolipin Biosynthesis CL(22:5(4Z,7Z,10Z,13Z,16Z)/18:2(9Z,12Z)/22:5(7Z,10Z,13Z,16Z,19Z)/22:5(4Z,7Z,10Z,13Z,16Z)) (SMP0072367, PW073383)

Organism: Mus musculus
Category: Metabolic

Summary:
Cardiolipin (CL) is an important component of the inner mitochondrial membrane where it constitutes about 20% of the total lipid composition. It is essential for the optimal function of numerous enzymes that are involved in mitochondrial energy metabolism (Wikipedia). Cardiolipin biosynthesis occurs mainly in the mitochondria, but there also exists an alternative synthesis route for CDP-diacylglycerol that takes place in the endoplasmic reticulum. This second route may supplement this pathway. All membrane-localized enzymes are coloured dark green in the image. First, dihydroxyacetone phosphate (or glycerone phosphate) from glycolysis is used by the cytosolic enzyme glycerol-3-phosphate dehydrogenase [NAD(+)] to synthesize sn-glycerol 3-phosphate. Second, the mitochondrial outer membrane enzyme glycerol-3-phosphate acyltransferase esterifies an acyl-group to the sn-1 position of sn-glycerol 3-phosphate to form 1-acyl-sn-glycerol 3-phosphate (lysophosphatidic acid or LPA). Third, the enzyme 1-acyl-sn-glycerol-3-phosphate acyltransferase converts LPA into phosphatidic acid (PA or 1,2-diacyl-sn-glycerol 3-phosphate) by esterifying an acyl-group to the sn-2 position of the glycerol backbone. PA is then transferred to the inner mitochondrial membrane to continue cardiolipin synthesis. Fourth, magnesium-dependent phosphatidate cytidylyltransferase catalyzes the conversion of PA into CDP-diacylglycerol. Fifth, CDP-diacylglycerol--glycerol-3-phosphate 3-phosphatidyltransferase synthesizes phosphatidylglycerophosphate (PGP). Sixth, phosphatidylglycerophosphatase and protein-tyrosine phosphatase dephosphorylates PGP to form phosphatidylglycerol (PG). Last, cardiolipin synthase catalyzes the synthesis of cardiolipin by transferring a phosphatidyl group from a second CDP-diacylglycerol to PG. It requires a divalent metal cation cofactor.

Proteins:
Glycerol-3-phosphate acyltransferase 1, mitochondrial (Gpam, Q61586); Phosphatidylglycerophosphatase and protein-tyrosine phosphatase 1 (Ptpmt1, Q66GT5); CDP-diacylglycerol--glycerol-3-phosphate 3-phosphatidyltransferase, mitochondrial (Pgs1, Q8BHF7); Phosphatidate cytidylyltransferase 2 (Cds2, Q99L43); 1-acyl-sn-glycerol-3-phosphate acyltransferase epsilon (Agpat5, Q9D1E8); Cardiolipin synthase (CMP-forming) (Crls1, Q80ZM8); Glycerol-3-phosphate dehydrogenase [NAD(+)], cytoplasmic (Gpd1, P13707)

Metabolites:
CDP-DG(22:5(4Z,7Z,10Z,13Z,16Z)/18:2(9Z,12Z)); CDP-DG(22:5(7Z,10Z,13Z,16Z,19Z)/22:5(4Z,7Z,10Z,13Z,16Z)); CL(22:5(4Z,7Z,10Z,13Z,16Z)/18:2(9Z,12Z)/22:5(7Z,10Z,13Z,16Z,19Z)/22:5(4Z,7Z,10Z,13Z,16Z)); Coenzyme A; Cytidine monophosphate; Cytidine triphosphate; Dihydroxyacetone phosphate; Glycerol 3-phosphate; Hydrogen Ion; LPA(22:5(4Z,7Z,10Z,13Z,16Z)/0:0); Linoleoyl-CoA; NAD; NADH; Osbondoyl-CoA; PA(22:5(4Z,7Z,10Z,13Z,16Z)/18:2(9Z,12Z)); PG(22:5(4Z,7Z,10Z,13Z,16Z)/18:2(9Z,12Z)); PGP(22:5(4Z,7Z,10Z,13Z,16Z)/18:2(9Z,12Z)); Phosphate; Pyrophosphate; Water

Reactions:
1. NADH + Dihydroxyacetone phosphate + Hydrogen Ion => NAD + Glycerol 3-phosphate; catalyst: Glycerol-3-phosphate dehydrogenase [NAD(+)], cytoplasmic (Gpd1)
2. Osbondoyl-CoA + Glycerol 3-phosphate => Coenzyme A + LPA(22:5(4Z,7Z,10Z,13Z,16Z)/0:0); catalyst: Glycerol-3-phosphate acyltransferase 1, mitochondrial (Gpam)
3. Linoleoyl-CoA + LPA(22:5(4Z,7Z,10Z,13Z,16Z)/0:0) => PA(22:5(4Z,7Z,10Z,13Z,16Z)/18:2(9Z,12Z)) + Coenzyme A; catalyst: 1-acyl-sn-glycerol-3-phosphate acyltransferase epsilon (Agpat5)
4. Transport: PA(22:5(4Z,7Z,10Z,13Z,16Z)/18:2(9Z,12Z)) [Mitochondrial Outer Membrane] => PA(22:5(4Z,7Z,10Z,13Z,16Z)/18:2(9Z,12Z)) [Mitochondrial Inner Membrane]
5. PA(22:5(4Z,7Z,10Z,13Z,16Z)/18:2(9Z,12Z)) + Cytidine triphosphate => CDP-DG(22:5(4Z,7Z,10Z,13Z,16Z)/18:2(9Z,12Z)) + Pyrophosphate; catalyst: Phosphatidate cytidylyltransferase 2 (Cds2); EC 2.7.7.41
6. CDP-DG(22:5(4Z,7Z,10Z,13Z,16Z)/18:2(9Z,12Z)) + Glycerol 3-phosphate => Cytidine monophosphate + PGP(22:5(4Z,7Z,10Z,13Z,16Z)/18:2(9Z,12Z)); catalyst: CDP-diacylglycerol--glycerol-3-phosphate 3-phosphatidyltransferase, mitochondrial (Pgs1); EC 2.7.8.5
7. Water + PGP(22:5(4Z,7Z,10Z,13Z,16Z)/18:2(9Z,12Z)) => PG(22:5(4Z,7Z,10Z,13Z,16Z)/18:2(9Z,12Z)) + Phosphate; catalyst: Phosphatidylglycerophosphatase and protein-tyrosine phosphatase 1 (Ptpmt1)
8. CDP-DG(22:5(7Z,10Z,13Z,16Z,19Z)/22:5(4Z,7Z,10Z,13Z,16Z)) + PG(22:5(4Z,7Z,10Z,13Z,16Z)/18:2(9Z,12Z)) => Cytidine monophosphate + CL(22:5(4Z,7Z,10Z,13Z,16Z)/18:2(9Z,12Z)/22:5(7Z,10Z,13Z,16Z,19Z)/22:5(4Z,7Z,10Z,13Z,16Z)); catalyst: Cardiolipin synthase (CMP-forming) (Crls1)

Linked pathways:
Glycolysis via Dihydroxyacetone phosphate